AGORA2 Sarcina nov ERR171264: Tryptophan metabolism
Organism: Sarcina nov ERR171264
10 reactions and 11 genes.

1. Acetyl Coenzyme A C-Acetyltransferase (ACACT1r), EC 2.3.1.9
   2 Acetyl-CoA <-> Acetoacetyl-CoA + CoA  (cytosol)
   Genes: ERR171264.contigs.RAST.CDS.1677 or ERR171264.contigs.RAST.CDS.1677
   Rhea 21039; KEGG R00238; MetaNetX MNXR95194

2. anthranilate synthase (ANS), EC 4.1.3.27
   chorismate + L-glutamine -> anthranilate + L-glutamate + H+ + Pyruvate  (cytosol)
   Genes: ERR171264.contigs.RAST.CDS.1468 and ERR171264.contigs.RAST.CDS.1467
   MetaNetX MNXR32743

3. anthranilate phosphoribosyltransferase (ANPRT), EC 2.4.2.18
   anthranilate + 5-Phospho-alpha-D-ribose 1-diphosphate -> Diphosphate + N-(5-Phospho-D-ribosyl)anthranilate  (cytosol)
   Genes: ERR171264.contigs.RAST.CDS.1466
   MetaNetX MNXR68365

4. phosphoribosylanthranilate isomerase (PRAI), EC 5.3.1.24
   N-(5-Phospho-D-ribosyl)anthranilate <-> 1-(2-Carboxyphenylamino)-1-deoxy-D-ribulose 5-phosphate  (cytosol)
   Genes: ERR171264.contigs.RAST.CDS.1464
   MetaNetX MNXR4422

5. indole-3-glycerol-phosphate synthase (IGPS), EC 4.1.1.48
   1-(2-Carboxyphenylamino)-1-deoxy-D-ribulose 5-phosphate + H+ -> C-(3-Indolyl)-glycerol 3-phosphate + CO2 + H2O  (cytosol)
   Genes: ERR171264.contigs.RAST.CDS.1465
   MetaNetX MNXR3091

6. tryptophan synthase (indoleglycerol phosphate) (TRPS1), EC 4.2.1.20
   C-(3-Indolyl)-glycerol 3-phosphate + L-serine -> Glyceraldehyde 3-phosphate + H2O + L-tryptophan  (cytosol)
   Genes: (ERR171264.contigs.RAST.CDS.1463 or ERR171264.contigs.RAST.CDS.2862 or ERR171264.contigs.RAST.CDS.2863) and ERR171264.contigs.RAST.CDS.2864
   MetaNetX MNXR7565

7. (1S,2R)-1-C-(indol-3-yl)glycerol 3-phosphate (TRPS3r), EC 4.2.1.20
   C-(3-Indolyl)-glycerol 3-phosphate <-> Glyceraldehyde 3-phosphate + Indole  (cytosol)
   Genes: ERR171264.contigs.RAST.CDS.2864 and (ERR171264.contigs.RAST.CDS.2863 or ERR171264.contigs.RAST.CDS.2862 or ERR171264.contigs.RAST.CDS.1463)
   MetaNetX MNXR9546

8. tryptophan synthase (indole) (TRPS2), EC 4.2.1.122, 4.2.1.20
   Indole + L-serine -> H2O + L-tryptophan  (cytosol)
   Genes: ERR171264.contigs.RAST.CDS.2864 and (ERR171264.contigs.RAST.CDS.2863 or ERR171264.contigs.RAST.CDS.2862 or ERR171264.contigs.RAST.CDS.1463)

9. Tryptophan 2-monooxygenase (L_TRPCOO), EC 1.13.12.3
   O2 + L-tryptophan -> CO2 + H2O + Indole-3-acetamide  (cytosol)
   Genes: ERR171264.contigs.RAST.CDS.874
   MetaNetX MNXR7538

10. anthranilate synthase 2 (ANS2), EC 4.1.3.27
   chorismate + Ammonium -> anthranilate + H2O + H+ + Pyruvate  (cytosol)
   Genes: ERR171264.contigs.RAST.CDS.1467 and ERR171264.contigs.RAST.CDS.1468
   MetaNetX MNXR81688